Cardiolipin Biosynthesis CL(i-13:0/18:0/19:0/25:0) (SMP0697826)

Organism: Rattus norvegicus
Category: Metabolite Pathway / Metabolic
Propagated by homology from SMP0240070

Description:
Cardiolipin (CL) is an important component of the inner mitochondrial membrane where it constitutes about 20% of the total lipid composition. It is essential for the optimal function of numerous enzymes that are involved in mitochondrial energy metabolism (Wikipedia). Cardiolipin biosynthesis occurs mainly in the mitochondria, but there also exists an alternative synthesis route for CDP-diacylglycerol that takes place in the endoplasmic reticulum. This second route may supplement this pathway. All membrane-localized enzymes are coloured dark green in the image. First, dihydroxyacetone phosphate (or glycerone phosphate) from glycolysis is used by the cytosolic enzyme glycerol-3-phosphate dehydrogenase [NAD(+)] to synthesize sn-glycerol 3-phosphate. Second, the mitochondrial outer membrane enzyme glycerol-3-phosphate acyltransferase esterifies an acyl-group to the sn-1 position of sn-glycerol 3-phosphate to form 1-acyl-sn-glycerol 3-phosphate (lysophosphatidic acid or LPA). Third, the enzyme 1-acyl-sn-glycerol-3-phosphate acyltransferase converts LPA into phosphatidic acid (PA or 1,2-diacyl-sn-glycerol 3-phosphate) by esterifying an acyl-group to the sn-2 position of the glycerol backbone. PA is then transferred to the inner mitochondrial membrane to continue cardiolipin synthesis. Fourth, magnesium-dependent phosphatidate cytidylyltransferase catalyzes the conversion of PA into CDP-diacylglycerol. Fifth, CDP-diacylglycerol--glycerol-3-phosphate 3-phosphatidyltransferase synthesizes phosphatidylglycerophosphate (PGP). Sixth, phosphatidylglycerophosphatase and protein-tyrosine phosphatase dephosphorylates PGP to form phosphatidylglycerol (PG). Last, cardiolipin synthase catalyzes the synthesis of cardiolipin by transferring a phosphatidyl group from a second CDP-diacylglycerol to PG. It requires a divalent metal cation cofactor.

References:
PMID 15057822, PMID 22673903, PMID 15489334, PMID 15632090